One subsystem of Lactobacillus ruminis strain PEL66 (Tjmoutinho/Lactobacillus), a genome-scale metabolic model of Ligilactobacillus ruminis: 3 reactions and 3 genes.
The model file names no subsystems; reactions are grouped by the subsystem or pathway that their identifiers have in BiGG, VMH, KEGG or MetaCyc, so a group may be only a fragment of its pathway.

reaction | equation | compartment | EC | gene rule | PMID
L-cysteinylglycine dipeptidase | H2O + Cys-Gly <-> Glycine + L-Cysteine | cytosol | 3.4.11.1, 3.4.11.2, 3.4.11.23 | 1623_._16_._peg_._212 or 1623_._16_._peg_._991 | -
glutathione gamma-glutamylaminopeptidase | L-Glutamate + Cys-Gly -> H2O + GSH | cytosol | 2.3.2.2, 3.4.19.13 | - | -
Thiosulfate:thiol sulfurtransferase | 2 GSH + H2S2O3 <-> H+ + Sulfite + Oxidized glutathione + H2S | cytosol | 2.8.1.3 | 1623_._16_._peg_._747 | -

Genes: 1623_._16_._peg_._212, 1623_._16_._peg_._991, 1623_._16_._peg_._747

Subsystem: Glutathione metabolism